One subsystem of NP_bin_55_pep (JianfengLiu1/Biohydrogen_GEMs_iMeta), a genome-scale metabolic model of an organism or community that the file does not name: 7 reactions and 6 genes.
The model file names no subsystems; reactions are grouped by the subsystem or pathway that their identifiers have in BiGG, VMH, KEGG or MetaCyc, so a group may be only a fragment of its pathway.

reaction | equation | compartment | EC | gene rule | PMID
Alkaline phosphatase  Dihydroneopterin | 2-Amino-4-hydroxy-6-(erythro-1,2,3-trihydroxypropyl)dihydropteridine triphosphate + 3 H2O -> Dihydroneopterin + 2 H+ + 3 Phosphate | cytosol | 3.1.3.1 | NP_bin_55_GM001329 | -
Glycolaldehyde dehydrogenase | Glycolaldehyde + H2O + Nicotinamide adenine dinucleotide -> Glycolate + 2 H+ + Nicotinamide adenine dinucleotide - reduced | cytosol | 1.2.1.21 | - | -
Glycine Cleavage System | Glycine + Nicotinamide adenine dinucleotide + 5,6,7,8-Tetrahydrofolate -> CO2 + 5,10-Methylenetetrahydrofolate + Nicotinamide adenine dinucleotide - reduced + Ammonium | cytosol | 1.4.4.2, 1.8.1.4, 2.1.2.10 | NP_bin_55_GM000492 or NP_bin_55_GM001041 | -
Methylenetetrahydrofolate dehydrogenase (NADP) | 5,10-Methylenetetrahydrofolate + Nicotinamide adenine dinucleotide phosphate <-> 5,10-Methenyltetrahydrofolate + Nicotinamide adenine dinucleotide phosphate - reduced | cytosol | 1.5.1.5 | NP_bin_55_GM000546 | -
Methenyltetrahydrofolate cyclohydrolase | H2O + 5,10-Methenyltetrahydrofolate <-> 10-Formyltetrahydrofolate + H+ | cytosol | 1.5.1.15, 3.5.4.9 | NP_bin_55_GM000546 | -
2-amino-4-hydroxy-6-hydroxymethyldihydropteridine diphosphokinase | 2 Amino 4 hydroxy 6 hydroxymethyl 7 8 dihydropteridine + ATP -> 2 Amino 4 hydroxy 6 hydroxymethyl 7 8 dihydropteridine diphosphate + AMP + H+ | cytosol | - | NP_bin_55_GM000885 | -
Dihydropteroate synthase | 2 Amino 4 hydroxy 6 hydroxymethyl 7 8 dihydropteridine diphosphate + 4-Aminobenzoate -> Dihydropteroate + Diphosphate | cytosol | 2.5.1.15 | NP_bin_55_GM001007 | -

Genes: NP_bin_55_GM001329, NP_bin_55_GM001007, NP_bin_55_GM000492, NP_bin_55_GM001041, NP_bin_55_GM000885, NP_bin_55_GM000546

Subsystem: Folate Metabolism